One subsystem of 1122921.3 (emmamglass/ProbioticsAndWomensHealth), a genome-scale metabolic model of Paenibacillus massiliensis 2301065 = DSM 16942: 7 reactions and 13 genes.
The model file names no subsystems; reactions are grouped by the subsystem or pathway that their identifiers have in BiGG, VMH, KEGG or MetaCyc, so a group may be only a fragment of its pathway.
Gene identifiers with a prefix, such as geo:Geob_2455, appear to be sequence matches in KEGG and can belong to other species.

1. Reduced Ferredoxin:Acetylene Oxidoreductase (Atp-Hydrolysing), EC 1.18.6.1
   Ethyne + H2O + ATP + H+ + Reducedferredoxin <-> Ethylene + ADP + Phosphate + Oxidizedferredoxin  (cytosol)
   Genes: geo:Geob_2455 or chd:Calhy_2145 or mvn:Mevan_1152

2. Chloroacetaldehyde:NAD+ oxidoreductase, EC 1.2.1.-, 1.2.1.3
   2-Chloroethanal + H2O + NAD <-> Chloroacetic acid + NADH + 2 H+  (cytosol)
   Genes: ppq:PPSQR21_000790 or pxl:BS614_20450

3. cis-1,3-Dichloropropene chlorohydrolase, EC 3.8.1.5
   cis-1,3-Dichloropropene + H2O <-> H+ + Cl- + cis-3-Chloro-2-propene-1-ol  (cytosol)
   Genes: dia:Dtpsy_1592

4. 1,2-Dichloroethane halidohydrolase, EC 3.8.1.5
   Dutch liquid + H2O <-> 2-Chloroethanol + H+ + Cl-  (cytosol)
   Genes: dia:Dtpsy_1592

5. trans-1,3-Dichloropropene chlorohydrolase, EC 3.8.1.5
   trans-1,3-Dichloropropene + H2O <-> trans-3-Chloro-2-propene-1-ol + H+ + Cl-  (cytosol)
   Genes: dia:Dtpsy_1592

6. cis-3-Chloro-2-propene-1-ol:NAD+ oxidoreductase, EC 1.1.1.1
   cis-3-Chloro-2-propene-1-ol + NAD <-> cis-3-Chloroallyl aldehyde + NADH + H+  (cytosol)
   Genes: hma:pNG7278 or mdx:BTO20_12475 or pod:PODO_17315 or reh:H16_B1699 or pkb:B4V02_09885 or bty:Btoyo_0721 or rle:pRL100135

7. rxn06890, EC 1.2.1.3
   H2O + cis-3-Chloroallyl aldehyde -> cis-3-Chloroacrylic acid + 3 H+  (cytosol)
   Genes: ppq:PPSQR21_000790 or pxl:BS614_20450

Genes: hma:pNG7278, mdx:BTO20_12475, pod:PODO_17315, reh:H16_B1699, pkb:B4V02_09885, bty:Btoyo_0721, rle:pRL100135, geo:Geob_2455, chd:Calhy_2145, mvn:Mevan_1152, ppq:PPSQR21_000790, pxl:BS614_20450, dia:Dtpsy_1592

Subsystem: Chloroalkane and chloroalkene degradation